One subsystem of Lactobacillus kefiranofaciens strain ATCC 43761 (Tjmoutinho/Lactobacillus), a genome-scale metabolic model of Lactobacillus kefiranofaciens: 6 reactions and 4 genes.
The model file names no subsystems; reactions are grouped by the subsystem or pathway that their identifiers have in BiGG, VMH, KEGG or MetaCyc, so a group may be only a fragment of its pathway.

- H2O + NAD + D-Erythrose4-phosphate -> NADH + 2 H+ + 4-Phosphoerythronate in the cytosol. D-erythrose 4-phosphate:NAD+ oxidoreductase (EC 1.2.1.72), encoded by 267818_._5_._peg_._185.
- ATP + Pyridoxal <-> ADP + Pyridoxal phosphate + H+ in the cytosol. ATP:pyridoxal 5'-phosphotransferase (EC 2.7.1.35), encoded by 267818_._5_._peg_._127 or 267818_._5_._peg_._1001.
- H2O + 4-(Phosphonooxy)-threonine -> Phosphate + 4-Hydroxy-L-threonine in the cytosol. O-Phospho-4-hydroxy-L-threonine phospho-lyase (adding water) (EC 4.2.3.1), encoded by 267818_._5_._peg_._999.
- ATP + Pyridoxol <-> ADP + H+ + Pyridoxine phosphate in the cytosol. ATP:pyridoxine 5'-phosphotransferase (EC 2.7.1.-, 2.7.1.35), encoded by 267818_._5_._peg_._127 or 267818_._5_._peg_._1001.
- ATP + PM <-> ADP + H+ + Pyridoxamine phosphate in the cytosol. ATP:pyridoxal 5'-phosphotransferase (EC 2.7.1.35), encoded by 267818_._5_._peg_._127 or 267818_._5_._peg_._1001.
- L-Glutamine + Glyceraldehyde3-phosphate + D-Ribulose5-phosphate -> 3 H2O + Phosphate + Pyridoxal phosphate + L-Glutamate + H+ in the cytosol. Pyridoxal 5-phosphate synthase, no gene assigned.

Subsystem: Vitamin B6 metabolism